One subsystem of Recon2.2_FBC_gene_names_fixed (PhysiCelldFBA/dfba_sbml_models), a genome-scale metabolic model of an organism or community that the file does not name: 8 reactions and 16 genes.
The model file names no subsystems; reactions are grouped by the subsystem or pathway that their identifiers have in BiGG, VMH, KEGG or MetaCyc, so a group may be only a fragment of its pathway.

1. 2-Hydroxybutyrate:NAD+ oxidoreductase, EC 1.1.1.27
   2-hydroxybutyric acid + NAD(1-) <=> 2-oxobutanoate + H+ + NADH(2-)  (cytoplasm)
   Genes: HGNC_21481 or HGNC_28335 or HGNC_30866 or (HGNC_6535 and HGNC_6541) or HGNC_6535 or HGNC_6541 or HGNC_6544

2. 3-hydroxypropionate dehydrogenase, EC 1.1.1.59
   3-hydroxypropionate + NAD(1-) <=> H+ + 3-oxopropanoate + NADH(2-)  (cytoplasm)

3. Acetoacetyl-CoA:acetate CoA-transferase, EC 6.2.1.16
   acetoacetate + ATP(4-) + coenzyme A(4-) => acetoacetyl-CoA(4-) + AMP(2-) + diphosphate(3-)  (cytoplasm)
   Genes: HGNC_21298

4. acetyl-CoA synthase (propionate), EC 6.2.1.17
   ATP(4-) + coenzyme A(4-) + propionate => AMP(2-) + propionyl-CoA(4-) + diphosphate(3-)  (cytoplasm)
   Genes: HGNC_15814 or HGNC_21298

5. Acetoacetate decarboxylation (irreversible), mitochondrial, EC 4.1.1.4
   acetoacetate + H+ => Acetone + CO2  (mitochondrion)

6. Propanoyl-CoA:FAD 2,3-oxidoreductase, mitochondrial, EC 1.3.8.7
   FAD + propionyl-CoA(4-) => FADH2(2-) + acryloyl-CoA(4-)  (mitochondrion)
   Genes: HGNC_21497 or HGNC_21597 or HGNC_30211 or HGNC_87 or HGNC_89 or HGNC_90 or HGNC_91

7. 3-hydroxypropanoate:NAD+ oxidoreductase beta-Alanine metabolism / Propanoate metabolism EC:1.1.1.59
   3-hydroxypropionate + NAD(1-) => H+ + 3-oxopropanoate + NADH(2-)  (mitochondrion)

8. methylmalonate-semialdehyde dehydrogenase (malonic semialdehyde), mitochondrial, EC 1.2.1, 1.2.1.18, 1.2.1.27
   coenzyme A(4-) + 3-oxopropanoate + NAD(1-) => acetyl-CoA(4-) + CO2 + NADH(2-)  (mitochondrion)
   Genes: HGNC_7179

Genes: HGNC_21481, HGNC_28335, HGNC_30866, HGNC_6535, HGNC_6541, HGNC_6544, HGNC_21298, HGNC_15814, HGNC_7179, HGNC_21497, HGNC_21597, HGNC_30211, HGNC_87, HGNC_89, HGNC_90, HGNC_91

Subsystem: Propanoate metabolism